# Lipid phosphate phosphohydrolase 1 (gene PPAP2A, UniProt O14494, HMDBP00237, locus 5q11); also called PAP-2a, PAP2-alpha, PAP2a, Phosphatidate phosphohydrolase type 2a, Phosphatidic acid phosphatase 2a (part 12 of 13)

Organism: Homo sapiens

## Associated metabolites
PA(24:1(15Z)/16:0); PA(24:1(15Z)/16:1(9Z)); PA(24:1(15Z)/18:0); PA(24:1(15Z)/18:1(11Z)); PA(24:1(15Z)/18:1(12Z)-2OH(9,10)); PA(24:1(15Z)/18:1(12Z)-O(9S,10R)); PA(24:1(15Z)/18:1(9Z)); PA(24:1(15Z)/18:1(9Z)-O(12,13)); PA(24:1(15Z)/18:2(10E,12Z)+=O(9)); PA(24:1(15Z)/18:2(9Z,11E)+=O(13)); PA(24:1(15Z)/18:2(9Z,12Z)); PA(24:1(15Z)/18:3(10,12,15)-OH(9)); PA(24:1(15Z)/18:3(6Z,9Z,12Z)); PA(24:1(15Z)/18:3(9,11,15)-OH(13)); PA(24:1(15Z)/18:3(9Z,12Z,15Z)); PA(24:1(15Z)/18:4(6Z,9Z,12Z,15Z)); PA(24:1(15Z)/20:0); PA(24:1(15Z)/20:1(11Z)); PA(24:1(15Z)/20:2(11Z,14Z)); PA(24:1(15Z)/20:3(5Z,11Z,14Z)-O(8,9)); PA(24:1(15Z)/20:3(5Z,8Z,11Z)); PA(24:1(15Z)/20:3(5Z,8Z,11Z)-O(14R,15S)); PA(24:1(15Z)/20:3(5Z,8Z,14Z)-O(11S,12R)); PA(24:1(15Z)/20:3(6,8,11)-OH(5)); PA(24:1(15Z)/20:3(8Z,11Z,14Z)); PA(24:1(15Z)/20:3(8Z,11Z,14Z)-2OH(5,6)); PA(24:1(15Z)/20:3(8Z,11Z,14Z)-O(5,6)); PA(24:1(15Z)/20:4(5E,8Z,12Z,14Z)-OH(11R)); PA(24:1(15Z)/20:4(5Z,7E,11Z,14Z)-OH(9)); PA(24:1(15Z)/20:4(5Z,8Z,10E,14Z)-OH(12S)); PA(24:1(15Z)/20:4(5Z,8Z,11Z,13E)+=O(15)); PA(24:1(15Z)/20:4(5Z,8Z,11Z,13E)-OH(15S)); PA(24:1(15Z)/20:4(5Z,8Z,11Z,14Z)); PA(24:1(15Z)/20:4(5Z,8Z,11Z,14Z)-OH(16R)); PA(24:1(15Z)/20:4(5Z,8Z,11Z,14Z)-OH(17)); PA(24:1(15Z)/20:4(5Z,8Z,11Z,14Z)-OH(18R)); PA(24:1(15Z)/20:4(5Z,8Z,11Z,14Z)-OH(19S)); PA(24:1(15Z)/20:4(5Z,8Z,11Z,14Z)-OH(20)); PA(24:1(15Z)/20:4(6E,8Z,11Z,13E)-2OH(5S,15S)); PA(24:1(15Z)/20:4(6E,8Z,11Z,14Z)+=O(5)); PA(24:1(15Z)/20:4(6E,8Z,11Z,14Z)-OH(5S)); PA(24:1(15Z)/20:4(6Z,8E,10E,14Z)-2OH(5S,12R)); PA(24:1(15Z)/20:4(7E,9E,11Z,13E)-3OH(5S,6R,15S)); PA(24:1(15Z)/20:4(8Z,11Z,14Z,17Z)); PA(24:1(15Z)/20:4(8Z,11Z,14Z,17Z)-2OH(5S,6R)); PA(24:1(15Z)/20:5(5Z,8Z,10E,14Z,17Z)-OH(12)); PA(24:1(15Z)/20:5(5Z,8Z,11Z,14Z,16E)-OH(18)); PA(24:1(15Z)/20:5(5Z,8Z,11Z,14Z,16E)-OH(18R)); PA(24:1(15Z)/20:5(5Z,8Z,11Z,14Z,17Z)); PA(24:1(15Z)/20:5(6E,8Z,11Z,14Z,17Z)-OH(5)); PA(24:1(15Z)/20:5(7Z,9Z,11E,13E,17Z)-3OH(5,6,15)); PA(24:1(15Z)/22:0); PA(24:1(15Z)/22:1(13Z)); PA(24:1(15Z)/22:2(13Z,16Z)); PA(24:1(15Z)/22:4(7Z,10Z,13Z,16Z)); PA(24:1(15Z)/22:5(4Z,7Z,10Z,13Z,16Z)); PA(24:1(15Z)/22:5(4Z,7Z,10Z,13Z,19Z)-O(16,17)); PA(24:1(15Z)/22:5(7Z,10Z,13Z,16Z,19Z)); PA(24:1(15Z)/22:6(4Z,7Z,10Z,12E,16Z,19Z)-OH(14)); PA(24:1(15Z)/22:6(4Z,7Z,10Z,13E,15E,19Z)-OH(17)); PA(24:1(15Z)/22:6(4Z,7Z,10Z,13Z,16Z,19Z)); PA(24:1(15Z)/22:6(4Z,7Z,11E,13Z,15E,19Z)-2OH(10S,17)); PA(24:1(15Z)/22:6(4Z,8Z,10Z,13Z,16Z,19Z)-OH(7)); PA(24:1(15Z)/22:6(5Z,7Z,10Z,13Z,16Z,19Z)-OH(4)); PA(24:1(15Z)/22:6(5Z,8E,10Z,13Z,15E,19Z)-2OH(7S, 17S)); PA(24:1(15Z)/24:0); PA(24:1(15Z)/24:1(15Z)); PA(24:1(15Z)/5-iso PGF2VI); PA(24:1(15Z)/6 keto-PGF1alpha); PA(24:1(15Z)/LTE4); PA(24:1(15Z)/PGD1); PA(24:1(15Z)/PGD2); PA(24:1(15Z)/PGE1); PA(24:1(15Z)/PGE2); PA(24:1(15Z)/PGF1alpha); PA(24:1(15Z)/PGF2alpha); PA(24:1(15Z)/PGJ2); PA(24:1(15Z)/TXB2); PA(2:0/18:1(12Z)-2OH(9,10)); PA(2:0/18:1(12Z)-O(9S,10R)); PA(2:0/18:1(9Z)-O(12,13)); PA(2:0/18:2(10E,12Z)+=O(9)); PA(2:0/18:2(9Z,11E)+=O(13)); PA(2:0/18:3(10,12,15)-OH(9)); PA(2:0/18:3(9,11,15)-OH(13)); PA(2:0/20:3(5Z,11Z,14Z)-O(8,9)); PA(2:0/20:3(5Z,8Z,11Z)-O(14R,15S)); PA(2:0/20:3(5Z,8Z,14Z)-O(11S,12R)); PA(2:0/20:3(6,8,11)-OH(5)); PA(2:0/20:3(8Z,11Z,14Z)-2OH(5,6)); PA(2:0/20:3(8Z,11Z,14Z)-O(5,6)); PA(2:0/20:4(5E,8Z,12Z,14Z)-OH(11R)); PA(2:0/20:4(5Z,7E,11Z,14Z)-OH(9)); PA(2:0/20:4(5Z,8Z,10E,14Z)-OH(12S)); PA(2:0/20:4(5Z,8Z,11Z,13E)+=O(15)); PA(2:0/20:4(5Z,8Z,11Z,13E)-OH(15S)); PA(2:0/20:4(5Z,8Z,11Z,14Z)-OH(16R)); PA(2:0/20:4(5Z,8Z,11Z,14Z)-OH(17)); PA(2:0/20:4(5Z,8Z,11Z,14Z)-OH(18R)); PA(2:0/20:4(5Z,8Z,11Z,14Z)-OH(19S)); PA(2:0/20:4(5Z,8Z,11Z,14Z)-OH(20)); PA(2:0/20:4(6E,8Z,11Z,13E)-2OH(5S,15S)); PA(2:0/20:4(6E,8Z,11Z,14Z)+=O(5)); PA(2:0/20:4(6E,8Z,11Z,14Z)-OH(5S)); PA(2:0/20:4(6Z,8E,10E,14Z)-2OH(5S,12R)); PA(2:0/20:4(7E,9E,11Z,13E)-3OH(5S,6R,15S)); PA(2:0/20:5(5Z,8Z,10E,14Z,17Z)-OH(12)); PA(2:0/20:5(5Z,8Z,11Z,14Z,16E)-OH(18)); PA(2:0/20:5(5Z,8Z,11Z,14Z,16E)-OH(18R)); PA(2:0/20:5(6E,8Z,11Z,14Z,17Z)-OH(5)); PA(2:0/20:5(7Z,9Z,11E,13E,17Z)-3OH(5,6,15)); PA(2:0/22:5(4Z,7Z,10Z,13Z,19Z)-O(16,17)); PA(2:0/22:6(4Z,7Z,10Z,12E,16Z,19Z)-OH(14)); PA(2:0/22:6(4Z,7Z,10Z,13E,15E,19Z)-OH(17)); PA(2:0/22:6(4Z,7Z,11E,13Z,15E,19Z)-2OH(10S,17)); PA(2:0/22:6(4Z,8Z,10Z,13Z,16Z,19Z)-OH(7)); PA(2:0/22:6(5Z,7Z,10Z,13Z,16Z,19Z)-OH(4)); PA(2:0/22:6(5Z,8E,10Z,13Z,15E,19Z)-2OH(7S, 17S)); PA(2:0/5-iso PGF2VI); PA(2:0/6 keto-PGF1alpha); PA(2:0/LTE4); PA(2:0/PGD1); PA(2:0/PGD2); PA(2:0/PGE1); PA(2:0/PGE2); PA(2:0/PGF1alpha); PA(2:0/PGF2alpha); PA(2:0/PGJ2); PA(2:0/TXB2); PA(5-iso PGF2VI/10:0); PA(5-iso PGF2VI/12:0); PA(5-iso PGF2VI/13:0); PA(5-iso PGF2VI/14:0); PA(5-iso PGF2VI/14:1(9Z)); PA(5-iso PGF2VI/15:0); PA(5-iso PGF2VI/16:0); PA(5-iso PGF2VI/17:0); PA(5-iso PGF2VI/18:0); PA(5-iso PGF2VI/18:1(11Z)); PA(5-iso PGF2VI/18:1(9Z)); PA(5-iso PGF2VI/18:2(9Z,11Z)); PA(5-iso PGF2VI/18:2(9Z,12Z)); PA(5-iso PGF2VI/18:3(6Z,9Z,12Z)); PA(5-iso PGF2VI/18:3(9Z,12Z,15Z)); PA(5-iso PGF2VI/18:4(6Z,9Z,12Z,15Z)); PA(5-iso PGF2VI/19:0); PA(5-iso PGF2VI/19:2(10Z,13Z)); PA(5-iso PGF2VI/20:0); PA(5-iso PGF2VI/20:1(11Z)); PA(5-iso PGF2VI/20:2(11Z,14Z)); PA(5-iso PGF2VI/20:3(5Z,8Z,11Z)); PA(5-iso PGF2VI/20:3(8Z,11Z,14Z)); PA(5-iso PGF2VI/20:4(5Z,8Z,11Z,14Z)); PA(5-iso PGF2VI/20:4(8Z,11Z,14Z,17Z)); PA(5-iso PGF2VI/20:5(5Z,8Z,11Z,14Z,17Z)); PA(5-iso PGF2VI/21:0); PA(5-iso PGF2VI/22:0); PA(5-iso PGF2VI/22:1(13Z)); PA(5-iso PGF2VI/22:2(13Z,16Z)); PA(5-iso PGF2VI/22:4(7Z,10Z,13Z,16Z)); PA(5-iso PGF2VI/22:5(4Z,7Z,10Z,13Z,16Z)); PA(5-iso PGF2VI/22:5(7Z,10Z,13Z,16Z,19Z)); PA(5-iso PGF2VI/22:6(4Z,7Z,10Z,13Z,16Z,19Z)); PA(5-iso PGF2VI/24:0); PA(5-iso PGF2VI/24:1(15Z)); PA(5-iso PGF2VI/2:0); PA(5-iso PGF2VI/8:0); PA(5-iso PGF2VI/a-13:0); PA(5-iso PGF2VI/a-15:0); PA(5-iso PGF2VI/a-17:0); PA(5-iso PGF2VI/a-21:0); PA(5-iso PGF2VI/a-25:0); PA(5-iso PGF2VI/i-12:0); PA(5-iso PGF2VI/i-13:0); PA(5-iso PGF2VI/i-14:0); PA(5-iso PGF2VI/i-15:0); PA(5-iso PGF2VI/i-16:0); PA(5-iso PGF2VI/i-17:0); PA(5-iso PGF2VI/i-18:0); PA(5-iso PGF2VI/i-19:0); PA(5-iso PGF2VI/i-20:0); PA(5-iso PGF2VI/i-21:0); PA(5-iso PGF2VI/i-22:0); PA(5-iso PGF2VI/i-24:0); PA(5-iso PGF2VI/P-16:0); PA(6 keto-PGF1alpha/10:0); PA(6 keto-PGF1alpha/12:0); PA(6 keto-PGF1alpha/13:0); PA(6 keto-PGF1alpha/14:0); PA(6 keto-PGF1alpha/14:1(9Z)); PA(6 keto-PGF1alpha/15:0); PA(6 keto-PGF1alpha/16:0); PA(6 keto-PGF1alpha/16:1(9Z)); PA(6 keto-PGF1alpha/17:0); PA(6 keto-PGF1alpha/18:0); PA(6 keto-PGF1alpha/18:1(11Z)); PA(6 keto-PGF1alpha/18:1(9Z)); PA(6 keto-PGF1alpha/18:2(9Z,11Z)); PA(6 keto-PGF1alpha/18:2(9Z,12Z)); PA(6 keto-PGF1alpha/18:3(6Z,9Z,12Z)); PA(6 keto-PGF1alpha/18:3(9Z,12Z,15Z)); PA(6 keto-PGF1alpha/18:4(6Z,9Z,12Z,15Z)); PA(6 keto-PGF1alpha/19:0); PA(6 keto-PGF1alpha/19:2(10Z,13Z)); PA(6 keto-PGF1alpha/20:0); PA(6 keto-PGF1alpha/20:1(11Z)); PA(6 keto-PGF1alpha/20:2(11Z,14Z)); PA(6 keto-PGF1alpha/20:3(5Z,8Z,11Z)); PA(6 keto-PGF1alpha/20:3(8Z,11Z,14Z)); PA(6 keto-PGF1alpha/20:4(5Z,8Z,11Z,14Z)); PA(6 keto-PGF1alpha/20:4(8Z,11Z,14Z,17Z)); PA(6 keto-PGF1alpha/20:5(5Z,8Z,11Z,14Z,17Z)); PA(6 keto-PGF1alpha/21:0); PA(6 keto-PGF1alpha/22:0); PA(6 keto-PGF1alpha/22:1(13Z)); PA(6 keto-PGF1alpha/22:2(13Z,16Z)); PA(6 keto-PGF1alpha/22:4(7Z,10Z,13Z,16Z)); PA(6 keto-PGF1alpha/22:5(4Z,7Z,10Z,13Z,16Z)); PA(6 keto-PGF1alpha/22:5(7Z,10Z,13Z,16Z,19Z)); PA(6 keto-PGF1alpha/22:6(4Z,7Z,10Z,13Z,16Z,19Z)); PA(6 keto-PGF1alpha/24:0); PA(6 keto-PGF1alpha/24:1(15Z)); PA(6 keto-PGF1alpha/2:0); PA(6 keto-PGF1alpha/8:0); PA(6 keto-PGF1alpha/a-13:0); PA(6 keto-PGF1alpha/a-15:0); PA(6 keto-PGF1alpha/a-17:0); PA(6 keto-PGF1alpha/a-21:0); PA(6 keto-PGF1alpha/a-25:0); PA(6 keto-PGF1alpha/i-12:0); PA(6 keto-PGF1alpha/i-13:0); PA(6 keto-PGF1alpha/i-14:0); PA(6 keto-PGF1alpha/i-15:0); PA(6 keto-PGF1alpha/i-16:0); PA(6 keto-PGF1alpha/i-17:0); PA(6 keto-PGF1alpha/i-18:0); PA(6 keto-PGF1alpha/i-19:0); PA(6 keto-PGF1alpha/i-20:0); PA(6 keto-PGF1alpha/i-21:0); PA(6 keto-PGF1alpha/i-22:0); PA(6 keto-PGF1alpha/i-24:0); PA(6 keto-PGF1alpha/P-16:0); PA(8:0/10:0); PA(8:0/12:0); PA(8:0/13:0); PA(8:0/14:0); PA(8:0/15:0); PA(8:0/16:0); PA(8:0/17:0); PA(8:0/18:0); PA(8:0/18:1(12Z)-2OH(9,10)); PA(8:0/18:1(12Z)-O(9S,10R)); PA(8:0/18:1(9Z)-O(12,13)); PA(8:0/18:2(10E,12Z)+=O(9)); PA(8:0/18:2(9Z,11E)+=O(13)); PA(8:0/18:3(10,12,15)-OH(9)); PA(8:0/18:3(9,11,15)-OH(13)); PA(8:0/19:0); PA(8:0/20:0); PA(8:0/20:3(5Z,11Z,14Z)-O(8,9)); PA(8:0/20:3(5Z,8Z,11Z)-O(14R,15S)); PA(8:0/20:3(5Z,8Z,14Z)-O(11S,12R)); PA(8:0/20:3(6,8,11)-OH(5)); PA(8:0/20:3(8Z,11Z,14Z)-2OH(5,6)); PA(8:0/20:3(8Z,11Z,14Z)-O(5,6)); PA(8:0/20:4(5E,8Z,12Z,14Z)-OH(11R)); PA(8:0/20:4(5Z,7E,11Z,14Z)-OH(9)); PA(8:0/20:4(5Z,8Z,10E,14Z)-OH(12S)); PA(8:0/20:4(5Z,8Z,11Z,13E)+=O(15)); PA(8:0/20:4(5Z,8Z,11Z,13E)-OH(15S)); PA(8:0/20:4(5Z,8Z,11Z,14Z)-OH(16R)); PA(8:0/20:4(5Z,8Z,11Z,14Z)-OH(17)); PA(8:0/20:4(5Z,8Z,11Z,14Z)-OH(18R)); PA(8:0/20:4(5Z,8Z,11Z,14Z)-OH(19S)); PA(8:0/20:4(5Z,8Z,11Z,14Z)-OH(20)); PA(8:0/20:4(6E,8Z,11Z,13E)-2OH(5S,15S)); PA(8:0/20:4(6E,8Z,11Z,14Z)+=O(5)); PA(8:0/20:4(6E,8Z,11Z,14Z)-OH(5S)); PA(8:0/20:4(6Z,8E,10E,14Z)-2OH(5S,12R)); PA(8:0/20:4(7E,9E,11Z,13E)-3OH(5S,6R,15S)); PA(8:0/20:4(8Z,11Z,14Z,17Z)-2OH(5S,6R)); PA(8:0/20:5(5Z,8Z,10E,14Z,17Z)-OH(12)); PA(8:0/20:5(5Z,8Z,11Z,14Z,16E)-OH(18)); PA(8:0/20:5(5Z,8Z,11Z,14Z,16E)-OH(18R)); PA(8:0/20:5(6E,8Z,11Z,14Z,17Z)-OH(5)); PA(8:0/20:5(7Z,9Z,11E,13E,17Z)-3OH(5,6,15)); PA(8:0/21:0); PA(8:0/22:0); PA(8:0/22:5(4Z,7Z,10Z,13Z,19Z)-O(16,17)); PA(8:0/22:6(4Z,7Z,10Z,12E,16Z,19Z)-OH(14)); PA(8:0/22:6(4Z,7Z,10Z,13E,15E,19Z)-OH(17)); PA(8:0/22:6(4Z,7Z,11E,13Z,15E,19Z)-2OH(10S,17)); PA(8:0/22:6(4Z,8Z,10Z,13Z,16Z,19Z)-OH(7)); PA(8:0/22:6(5Z,7Z,10Z,13Z,16Z,19Z)-OH(4)); PA(8:0/22:6(5Z,8E,10Z,13Z,15E,19Z)-2OH(7S, 17S)); PA(8:0/5-iso PGF2VI); PA(8:0/6 keto-PGF1alpha); PA(8:0/8:0); PA(8:0/a-13:0); PA(8:0/a-15:0); PA(8:0/a-17:0); PA(8:0/a-21:0); PA(8:0/a-25:0); PA(8:0/i-12:0); PA(8:0/i-13:0); PA(8:0/i-14:0); PA(8:0/i-15:0); PA(8:0/i-16:0); PA(8:0/i-17:0); PA(8:0/i-18:0); PA(8:0/i-19:0); PA(8:0/i-20:0); PA(8:0/i-21:0); PA(8:0/i-22:0); PA(8:0/i-24:0); PA(8:0/LTE4); PA(8:0/PGD1); PA(8:0/PGD2); PA(8:0/PGE1); PA(8:0/PGE2); PA(8:0/PGF1alpha); PA(8:0/PGF2alpha); PA(8:0/PGJ2); PA(8:0/TXB2); PA(a-13:0/18:1(12Z)-2OH(9,10)); PA(a-13:0/18:1(12Z)-O(9S,10R)); PA(a-13:0/18:1(9Z)-O(12,13)); PA(a-13:0/18:2(10E,12Z)+=O(9)); PA(a-13:0/18:2(9Z,11E)+=O(13)); PA(a-13:0/18:2(9Z,11Z)); PA(a-13:0/18:3(10,12,15)-OH(9)); PA(a-13:0/18:3(9,11,15)-OH(13)); PA(a-13:0/20:3(5Z,11Z,14Z)-O(8,9)); PA(a-13:0/20:3(5Z,8Z,11Z)-O(14R,15S)); PA(a-13:0/20:3(5Z,8Z,14Z)-O(11S,12R)); PA(a-13:0/20:3(6,8,11)-OH(5)); PA(a-13:0/20:3(8Z,11Z,14Z)-2OH(5,6)); PA(a-13:0/20:3(8Z,11Z,14Z)-O(5,6)); PA(a-13:0/20:4(5E,8Z,12Z,14Z)-OH(11R)); PA(a-13:0/20:4(5Z,7E,11Z,14Z)-OH(9)); PA(a-13:0/20:4(5Z,8Z,10E,14Z)-OH(12S)); PA(a-13:0/20:4(5Z,8Z,11Z,13E)+=O(15)); PA(a-13:0/20:4(5Z,8Z,11Z,13E)-OH(15S)); PA(a-13:0/20:4(5Z,8Z,11Z,14Z)-OH(16R)); PA(a-13:0/20:4(5Z,8Z,11Z,14Z)-OH(17)); PA(a-13:0/20:4(5Z,8Z,11Z,14Z)-OH(18R)); PA(a-13:0/20:4(5Z,8Z,11Z,14Z)-OH(19S)); PA(a-13:0/20:4(5Z,8Z,11Z,14Z)-OH(20)); PA(a-13:0/20:4(6E,8Z,11Z,13E)-2OH(5S,15S)); PA(a-13:0/20:4(6E,8Z,11Z,14Z)+=O(5)); PA(a-13:0/20:4(6E,8Z,11Z,14Z)-OH(5S)); PA(a-13:0/20:4(6Z,8E,10E,14Z)-2OH(5S,12R)); PA(a-13:0/20:4(7E,9E,11Z,13E)-3OH(5S,6R,15S)); PA(a-13:0/20:4(8Z,11Z,14Z,17Z)-2OH(5S,6R)); PA(a-13:0/20:5(5Z,8Z,10E,14Z,17Z)-OH(12)); PA(a-13:0/20:5(5Z,8Z,11Z,14Z,16E)-OH(18)); PA(a-13:0/20:5(5Z,8Z,11Z,14Z,16E)-OH(18R)); PA(a-13:0/20:5(6E,8Z,11Z,14Z,17Z)-OH(5)); PA(a-13:0/20:5(7Z,9Z,11E,13E,17Z)-3OH(5,6,15)); PA(a-13:0/22:5(4Z,7Z,10Z,13Z,19Z)-O(16,17)); PA(a-13:0/22:6(4Z,7Z,10Z,12E,16Z,19Z)-OH(14)); PA(a-13:0/22:6(4Z,7Z,10Z,13E,15E,19Z)-OH(17)); PA(a-13:0/22:6(4Z,7Z,11E,13Z,15E,19Z)-2OH(10S,17)); PA(a-13:0/22:6(4Z,8Z,10Z,13Z,16Z,19Z)-OH(7)); PA(a-13:0/22:6(5Z,7Z,10Z,13Z,16Z,19Z)-OH(4)); PA(a-13:0/22:6(5Z,8E,10Z,13Z,15E,19Z)-2OH(7S, 17S)); PA(a-13:0/5-iso PGF2VI); PA(a-13:0/6 keto-PGF1alpha); PA(a-13:0/a-13:0); PA(a-13:0/a-15:0); PA(a-13:0/a-17:0); PA(a-13:0/a-21:0); PA(a-13:0/a-25:0); PA(a-13:0/i-12:0); PA(a-13:0/i-13:0); PA(a-13:0/i-14:0); PA(a-13:0/i-15:0); PA(a-13:0/i-16:0); PA(a-13:0/i-17:0); PA(a-13:0/i-18:0); PA(a-13:0/i-19:0); PA(a-13:0/i-20:0); PA(a-13:0/i-21:0); PA(a-13:0/i-22:0); PA(a-13:0/i-24:0); PA(a-13:0/LTE4); PA(a-13:0/PGD1); PA(a-13:0/PGD2); PA(a-13:0/PGE1); PA(a-13:0/PGE2); PA(a-13:0/PGF1alpha); PA(a-13:0/PGF2alpha); PA(a-13:0/PGJ2); PA(a-13:0/TXB2); PA(a-15:0/18:1(12Z)-2OH(9,10)); PA(a-15:0/18:1(12Z)-O(9S,10R)); PA(a-15:0/18:1(9Z)-O(12,13)); PA(a-15:0/18:2(10E,12Z)+=O(9)); PA(a-15:0/18:2(9Z,11E)+=O(13)); PA(a-15:0/18:3(10,12,15)-OH(9)); PA(a-15:0/18:3(9,11,15)-OH(13)); PA(a-15:0/20:3(5Z,11Z,14Z)-O(8,9)); PA(a-15:0/20:3(5Z,8Z,11Z)-O(14R,15S)); PA(a-15:0/20:3(5Z,8Z,14Z)-O(11S,12R)); PA(a-15:0/20:3(6,8,11)-OH(5)); PA(a-15:0/20:3(8Z,11Z,14Z)-2OH(5,6)); PA(a-15:0/20:3(8Z,11Z,14Z)-O(5,6)); PA(a-15:0/20:4(5E,8Z,12Z,14Z)-OH(11R)); PA(a-15:0/20:4(5Z,7E,11Z,14Z)-OH(9)); PA(a-15:0/20:4(5Z,8Z,10E,14Z)-OH(12S)); PA(a-15:0/20:4(5Z,8Z,11Z,13E)+=O(15)); PA(a-15:0/20:4(5Z,8Z,11Z,13E)-OH(15S)); PA(a-15:0/20:4(5Z,8Z,11Z,14Z)-OH(16R)); PA(a-15:0/20:4(5Z,8Z,11Z,14Z)-OH(17)); PA(a-15:0/20:4(5Z,8Z,11Z,14Z)-OH(18R)); PA(a-15:0/20:4(5Z,8Z,11Z,14Z)-OH(19S)); PA(a-15:0/20:4(5Z,8Z,11Z,14Z)-OH(20)); PA(a-15:0/20:4(6E,8Z,11Z,13E)-2OH(5S,15S)); PA(a-15:0/20:4(6E,8Z,11Z,14Z)+=O(5)); PA(a-15:0/20:4(6E,8Z,11Z,14Z)-OH(5S)); PA(a-15:0/20:4(6Z,8E,10E,14Z)-2OH(5S,12R)); PA(a-15:0/20:4(7E,9E,11Z,13E)-3OH(5S,6R,15S)); PA(a-15:0/20:4(8Z,11Z,14Z,17Z)-2OH(5S,6R)); PA(a-15:0/20:5(5Z,8Z,10E,14Z,17Z)-OH(12)); PA(a-15:0/20:5(5Z,8Z,11Z,14Z,16E)-OH(18)); PA(a-15:0/20:5(5Z,8Z,11Z,14Z,16E)-OH(18R)); PA(a-15:0/20:5(6E,8Z,11Z,14Z,17Z)-OH(5)); PA(a-15:0/20:5(7Z,9Z,11E,13E,17Z)-3OH(5,6,15)); PA(a-15:0/22:5(4Z,7Z,10Z,13Z,19Z)-O(16,17)); PA(a-15:0/22:6(4Z,7Z,10Z,12E,16Z,19Z)-OH(14)); PA(a-15:0/22:6(4Z,7Z,10Z,13E,15E,19Z)-OH(17)); PA(a-15:0/22:6(4Z,7Z,11E,13Z,15E,19Z)-2OH(10S,17)); PA(a-15:0/22:6(4Z,8Z,10Z,13Z,16Z,19Z)-OH(7)); PA(a-15:0/22:6(5Z,7Z,10Z,13Z,16Z,19Z)-OH(4)); PA(a-15:0/22:6(5Z,8E,10Z,13Z,15E,19Z)-2OH(7S, 17S)); PA(a-15:0/5-iso PGF2VI); PA(a-15:0/6 keto-PGF1alpha); PA(a-15:0/LTE4); PA(a-15:0/PGD1); PA(a-15:0/PGD2); PA(a-15:0/PGE1); PA(a-15:0/PGE2); PA(a-15:0/PGF1alpha); PA(a-15:0/PGF2alpha); PA(a-15:0/PGJ2); PA(a-15:0/TXB2); PA(a-17:0/18:1(12Z)-2OH(9,10)); PA(a-17:0/18:1(12Z)-O(9S,10R)); PA(a-17:0/18:1(9Z)-O(12,13)); PA(a-17:0/18:2(10E,12Z)+=O(9)); PA(a-17:0/18:2(9Z,11E)+=O(13)); PA(a-17:0/18:3(10,12,15)-OH(9)); PA(a-17:0/18:3(9,11,15)-OH(13)); PA(a-17:0/20:3(5Z,11Z,14Z)-O(8,9)); PA(a-17:0/20:3(5Z,8Z,11Z)-O(14R,15S)); PA(a-17:0/20:3(5Z,8Z,14Z)-O(11S,12R)); PA(a-17:0/20:3(6,8,11)-OH(5)); PA(a-17:0/20:3(8Z,11Z,14Z)-2OH(5,6)); PA(a-17:0/20:3(8Z,11Z,14Z)-O(5,6)); PA(a-17:0/20:4(5E,8Z,12Z,14Z)-OH(11R)); PA(a-17:0/20:4(5Z,7E,11Z,14Z)-OH(9)); PA(a-17:0/20:4(5Z,8Z,10E,14Z)-OH(12S)); PA(a-17:0/20:4(5Z,8Z,11Z,13E)+=O(15)); PA(a-17:0/20:4(5Z,8Z,11Z,13E)-OH(15S)); PA(a-17:0/20:4(5Z,8Z,11Z,14Z)-OH(16R)); PA(a-17:0/20:4(5Z,8Z,11Z,14Z)-OH(17)); PA(a-17:0/20:4(5Z,8Z,11Z,14Z)-OH(18R)); PA(a-17:0/20:4(5Z,8Z,11Z,14Z)-OH(19S)); PA(a-17:0/20:4(5Z,8Z,11Z,14Z)-OH(20)); PA(a-17:0/20:4(6E,8Z,11Z,13E)-2OH(5S,15S)); PA(a-17:0/20:4(6E,8Z,11Z,14Z)+=O(5)); PA(a-17:0/20:4(6E,8Z,11Z,14Z)-OH(5S)); PA(a-17:0/20:4(6Z,8E,10E,14Z)-2OH(5S,12R)); PA(a-17:0/20:4(7E,9E,11Z,13E)-3OH(5S,6R,15S)); PA(a-17:0/20:4(8Z,11Z,14Z,17Z)-2OH(5S,6R)); PA(a-17:0/20:5(5Z,8Z,10E,14Z,17Z)-OH(12)); PA(a-17:0/20:5(5Z,8Z,11Z,14Z,16E)-OH(18)); PA(a-17:0/20:5(5Z,8Z,11Z,14Z,16E)-OH(18R)); PA(a-17:0/20:5(6E,8Z,11Z,14Z,17Z)-OH(5)); PA(a-17:0/20:5(7Z,9Z,11E,13E,17Z)-3OH(5,6,15)); PA(a-17:0/22:5(4Z,7Z,10Z,13Z,19Z)-O(16,17)); PA(a-17:0/22:6(4Z,7Z,10Z,12E,16Z,19Z)-OH(14)); PA(a-17:0/22:6(4Z,7Z,10Z,13E,15E,19Z)-OH(17)); PA(a-17:0/22:6(4Z,7Z,11E,13Z,15E,19Z)-2OH(10S,17)); PA(a-17:0/22:6(4Z,8Z,10Z,13Z,16Z,19Z)-OH(7)); PA(a-17:0/22:6(5Z,7Z,10Z,13Z,16Z,19Z)-OH(4)); PA(a-17:0/22:6(5Z,8E,10Z,13Z,15E,19Z)-2OH(7S, 17S)); PA(a-17:0/5-iso PGF2VI); PA(a-17:0/6 keto-PGF1alpha); PA(a-17:0/LTE4); PA(a-17:0/PGD1); PA(a-17:0/PGD2); PA(a-17:0/PGE1); PA(a-17:0/PGE2); PA(a-17:0/PGF1alpha); PA(a-17:0/PGF2alpha); PA(a-17:0/PGJ2); PA(a-17:0/TXB2); PA(a-21:0/10:0); PA(a-21:0/12:0); PA(a-21:0/13:0); PA(a-21:0/14:0); PA(a-21:0/15:0); PA(a-21:0/16:0); PA(a-21:0/17:0); PA(a-21:0/18:0); PA(a-21:0/18:1(12Z)-2OH(9,10)); PA(a-21:0/18:1(12Z)-O(9S,10R)); PA(a-21:0/18:1(9Z)-O(12,13)); PA(a-21:0/18:2(10E,12Z)+=O(9)); PA(a-21:0/18:2(9Z,11E)+=O(13)); PA(a-21:0/18:3(10,12,15)-OH(9)); PA(a-21:0/18:3(9,11,15)-OH(13)); PA(a-21:0/19:0); PA(a-21:0/20:0); PA(a-21:0/20:3(5Z,11Z,14Z)-O(8,9)); PA(a-21:0/20:3(5Z,8Z,11Z)-O(14R,15S)); PA(a-21:0/20:3(5Z,8Z,14Z)-O(11S,12R)); PA(a-21:0/20:3(6,8,11)-OH(5)); PA(a-21:0/20:3(8Z,11Z,14Z)-2OH(5,6)); PA(a-21:0/20:3(8Z,11Z,14Z)-O(5,6)); PA(a-21:0/20:4(5E,8Z,12Z,14Z)-OH(11R)); PA(a-21:0/20:4(5Z,7E,11Z,14Z)-OH(9)); PA(a-21:0/20:4(5Z,8Z,10E,14Z)-OH(12S)); PA(a-21:0/20:4(5Z,8Z,11Z,13E)+=O(15)); PA(a-21:0/20:4(5Z,8Z,11Z,13E)-OH(15S)); PA(a-21:0/20:4(5Z,8Z,11Z,14Z)-OH(16R)); PA(a-21:0/20:4(5Z,8Z,11Z,14Z)-OH(17)); PA(a-21:0/20:4(5Z,8Z,11Z,14Z)-OH(18R)); PA(a-21:0/20:4(5Z,8Z,11Z,14Z)-OH(19S)); PA(a-21:0/20:4(5Z,8Z,11Z,14Z)-OH(20)); PA(a-21:0/20:4(6E,8Z,11Z,13E)-2OH(5S,15S)); PA(a-21:0/20:4(6E,8Z,11Z,14Z)+=O(5)); PA(a-21:0/20:4(6E,8Z,11Z,14Z)-OH(5S)); PA(a-21:0/20:4(6Z,8E,10E,14Z)-2OH(5S,12R)); PA(a-21:0/20:4(7E,9E,11Z,13E)-3OH(5S,6R,15S)); PA(a-21:0/20:4(8Z,11Z,14Z,17Z)-2OH(5S,6R)); PA(a-21:0/20:5(5Z,8Z,10E,14Z,17Z)-OH(12)); PA(a-21:0/20:5(5Z,8Z,11Z,14Z,16E)-OH(18)); PA(a-21:0/20:5(5Z,8Z,11Z,14Z,16E)-OH(18R)); PA(a-21:0/20:5(6E,8Z,11Z,14Z,17Z)-OH(5)); PA(a-21:0/20:5(7Z,9Z,11E,13E,17Z)-3OH(5,6,15)); PA(a-21:0/21:0); PA(a-21:0/22:0); PA(a-21:0/22:5(4Z,7Z,10Z,13Z,19Z)-O(16,17)); PA(a-21:0/22:6(4Z,7Z,10Z,12E,16Z,19Z)-OH(14)); PA(a-21:0/22:6(4Z,7Z,10Z,13E,15E,19Z)-OH(17)); PA(a-21:0/22:6(4Z,7Z,11E,13Z,15E,19Z)-2OH(10S,17)); PA(a-21:0/22:6(4Z,8Z,10Z,13Z,16Z,19Z)-OH(7)); PA(a-21:0/22:6(5Z,7Z,10Z,13Z,16Z,19Z)-OH(4)); PA(a-21:0/22:6(5Z,8E,10Z,13Z,15E,19Z)-2OH(7S, 17S)); PA(a-21:0/5-iso PGF2VI); PA(a-21:0/6 keto-PGF1alpha); PA(a-21:0/8:0); PA(a-21:0/a-13:0); PA(a-21:0/a-15:0); PA(a-21:0/a-17:0); PA(a-21:0/a-21:0); PA(a-21:0/a-25:0); PA(a-21:0/i-12:0); PA(a-21:0/i-13:0); PA(a-21:0/i-14:0); PA(a-21:0/i-15:0); PA(a-21:0/i-16:0); PA(a-21:0/i-17:0); PA(a-21:0/i-18:0); PA(a-21:0/i-19:0); PA(a-21:0/i-20:0); PA(a-21:0/i-21:0); PA(a-21:0/i-22:0); PA(a-21:0/i-24:0); PA(a-21:0/LTE4); PA(a-21:0/PGD1); PA(a-21:0/PGD2); PA(a-21:0/PGE1); PA(a-21:0/PGE2); PA(a-21:0/PGF1alpha); PA(a-21:0/PGF2alpha); PA(a-21:0/PGJ2); PA(a-21:0/TXB2); PA(a-25:0/10:0); PA(a-25:0/12:0); PA(a-25:0/13:0); PA(a-25:0/14:0); PA(a-25:0/15:0); PA(a-25:0/16:0); PA(a-25:0/17:0); PA(a-25:0/18:0); PA(a-25:0/18:1(12Z)-2OH(9,10)); PA(a-25:0/18:1(12Z)-O(9S,10R)); PA(a-25:0/18:1(9Z)-O(12,13)); PA(a-25:0/18:2(10E,12Z)+=O(9)); PA(a-25:0/18:2(9Z,11E)+=O(13)); PA(a-25:0/18:3(10,12,15)-OH(9)); PA(a-25:0/18:3(9,11,15)-OH(13)); PA(a-25:0/19:0); PA(a-25:0/20:0); PA(a-25:0/20:3(5Z,11Z,14Z)-O(8,9)); PA(a-25:0/20:3(5Z,8Z,11Z)-O(14R,15S)); PA(a-25:0/20:3(5Z,8Z,14Z)-O(11S,12R)); PA(a-25:0/20:3(6,8,11)-OH(5)); PA(a-25:0/20:3(8Z,11Z,14Z)-2OH(5,6)); PA(a-25:0/20:3(8Z,11Z,14Z)-O(5,6)); PA(a-25:0/20:4(5E,8Z,12Z,14Z)-OH(11R)); PA(a-25:0/20:4(5Z,7E,11Z,14Z)-OH(9)); PA(a-25:0/20:4(5Z,8Z,10E,14Z)-OH(12S)); PA(a-25:0/20:4(5Z,8Z,11Z,13E)+=O(15)); PA(a-25:0/20:4(5Z,8Z,11Z,13E)-OH(15S)); PA(a-25:0/20:4(5Z,8Z,11Z,14Z)-OH(16R)); PA(a-25:0/20:4(5Z,8Z,11Z,14Z)-OH(17)); PA(a-25:0/20:4(5Z,8Z,11Z,14Z)-OH(18R)); PA(a-25:0/20:4(5Z,8Z,11Z,14Z)-OH(19S)); PA(a-25:0/20:4(5Z,8Z,11Z,14Z)-OH(20)); PA(a-25:0/20:4(6E,8Z,11Z,13E)-2OH(5S,15S)); PA(a-25:0/20:4(6E,8Z,11Z,14Z)+=O(5)); PA(a-25:0/20:4(6E,8Z,11Z,14Z)-OH(5S)); PA(a-25:0/20:4(6Z,8E,10E,14Z)-2OH(5S,12R)); PA(a-25:0/20:4(7E,9E,11Z,13E)-3OH(5S,6R,15S)); PA(a-25:0/20:4(8Z,11Z,14Z,17Z)-2OH(5S,6R)); PA(a-25:0/20:5(5Z,8Z,10E,14Z,17Z)-OH(12)); PA(a-25:0/20:5(5Z,8Z,11Z,14Z,16E)-OH(18)); PA(a-25:0/20:5(5Z,8Z,11Z,14Z,16E)-OH(18R)); PA(a-25:0/20:5(6E,8Z,11Z,14Z,17Z)-OH(5)); PA(a-25:0/20:5(7Z,9Z,11E,13E,17Z)-3OH(5,6,15)); PA(a-25:0/21:0); PA(a-25:0/22:0); PA(a-25:0/22:5(4Z,7Z,10Z,13Z,19Z)-O(16,17)); PA(a-25:0/22:6(4Z,7Z,10Z,12E,16Z,19Z)-OH(14)); PA(a-25:0/22:6(4Z,7Z,10Z,13E,15E,19Z)-OH(17)); PA(a-25:0/22:6(4Z,7Z,11E,13Z,15E,19Z)-2OH(10S,17)); PA(a-25:0/22:6(4Z,8Z,10Z,13Z,16Z,19Z)-OH(7)); PA(a-25:0/22:6(5Z,7Z,10Z,13Z,16Z,19Z)-OH(4)); PA(a-25:0/22:6(5Z,8E,10Z,13Z,15E,19Z)-2OH(7S, 17S)); PA(a-25:0/5-iso PGF2VI); PA(a-25:0/6 keto-PGF1alpha); PA(a-25:0/8:0); PA(a-25:0/a-13:0); PA(a-25:0/a-15:0); PA(a-25:0/a-17:0); PA(a-25:0/a-21:0); PA(a-25:0/a-25:0); PA(a-25:0/i-12:0); PA(a-25:0/i-13:0); PA(a-25:0/i-14:0); PA(a-25:0/i-15:0); PA(a-25:0/i-16:0); PA(a-25:0/i-17:0); PA(a-25:0/i-18:0); PA(a-25:0/i-19:0); PA(a-25:0/i-20:0); PA(a-25:0/i-21:0); PA(a-25:0/i-22:0); PA(a-25:0/i-24:0); PA(a-25:0/LTE4); PA(a-25:0/PGD1); PA(a-25:0/PGD2); PA(a-25:0/PGE1); PA(a-25:0/PGE2); PA(a-25:0/PGF1alpha); PA(a-25:0/PGF2alpha); PA(a-25:0/PGJ2); PA(a-25:0/TXB2); PA(i-12:0/18:1(12Z)-2OH(9,10)); PA(i-12:0/18:1(12Z)-O(9S,10R)); PA(i-12:0/18:1(9Z)-O(12,13)); PA(i-12:0/18:2(10E,12Z)+=O(9)); PA(i-12:0/18:2(9Z,11E)+=O(13)); PA(i-12:0/18:2(9Z,11Z)); PA(i-12:0/18:3(10,12,15)-OH(9)); PA(i-12:0/18:3(9,11,15)-OH(13)); PA(i-12:0/20:3(5Z,11Z,14Z)-O(8,9)); PA(i-12:0/20:3(5Z,8Z,11Z)-O(14R,15S)); PA(i-12:0/20:3(5Z,8Z,14Z)-O(11S,12R)); PA(i-12:0/20:3(6,8,11)-OH(5)); PA(i-12:0/20:3(8Z,11Z,14Z)-2OH(5,6)); PA(i-12:0/20:3(8Z,11Z,14Z)-O(5,6)); PA(i-12:0/20:4(5E,8Z,12Z,14Z)-OH(11R)); PA(i-12:0/20:4(5Z,7E,11Z,14Z)-OH(9)); PA(i-12:0/20:4(5Z,8Z,10E,14Z)-OH(12S)); PA(i-12:0/20:4(5Z,8Z,11Z,13E)+=O(15)); PA(i-12:0/20:4(5Z,8Z,11Z,13E)-OH(15S)); PA(i-12:0/20:4(5Z,8Z,11Z,14Z)-OH(16R)); PA(i-12:0/20:4(5Z,8Z,11Z,14Z)-OH(17)); PA(i-12:0/20:4(5Z,8Z,11Z,14Z)-OH(18R)); PA(i-12:0/20:4(5Z,8Z,11Z,14Z)-OH(19S)); PA(i-12:0/20:4(5Z,8Z,11Z,14Z)-OH(20)); PA(i-12:0/20:4(6E,8Z,11Z,13E)-2OH(5S,15S)); PA(i-12:0/20:4(6E,8Z,11Z,14Z)+=O(5)); PA(i-12:0/20:4(6E,8Z,11Z,14Z)-OH(5S)); PA(i-12:0/20:4(6Z,8E,10E,14Z)-2OH(5S,12R)); PA(i-12:0/20:4(7E,9E,11Z,13E)-3OH(5S,6R,15S)); PA(i-12:0/20:4(8Z,11Z,14Z,17Z)-2OH(5S,6R)); PA(i-12:0/20:5(5Z,8Z,10E,14Z,17Z)-OH(12)); PA(i-12:0/20:5(5Z,8Z,11Z,14Z,16E)-OH(18)); PA(i-12:0/20:5(5Z,8Z,11Z,14Z,16E)-OH(18R)); PA(i-12:0/20:5(6E,8Z,11Z,14Z,17Z)-OH(5)); PA(i-12:0/20:5(7Z,9Z,11E,13E,17Z)-3OH(5,6,15)); PA(i-12:0/22:5(4Z,7Z,10Z,13Z,19Z)-O(16,17)); PA(i-12:0/22:6(4Z,7Z,10Z,12E,16Z,19Z)-OH(14)); PA(i-12:0/22:6(4Z,7Z,10Z,13E,15E,19Z)-OH(17)); PA(i-12:0/22:6(4Z,7Z,11E,13Z,15E,19Z)-2OH(10S,17)); PA(i-12:0/22:6(4Z,8Z,10Z,13Z,16Z,19Z)-OH(7)); PA(i-12:0/22:6(5Z,7Z,10Z,13Z,16Z,19Z)-OH(4)); PA(i-12:0/22:6(5Z,8E,10Z,13Z,15E,19Z)-2OH(7S, 17S)); PA(i-12:0/5-iso PGF2VI); PA(i-12:0/6 keto-PGF1alpha); PA(i-12:0/a-13:0); PA(i-12:0/a-15:0); PA(i-12:0/a-17:0); PA(i-12:0/a-21:0); PA(i-12:0/a-25:0); PA(i-12:0/i-12:0); PA(i-12:0/i-13:0); PA(i-12:0/i-14:0); PA(i-12:0/i-15:0); PA(i-12:0/i-16:0); PA(i-12:0/i-17:0); PA(i-12:0/i-18:0); PA(i-12:0/i-19:0); PA(i-12:0/i-20:0)